model (aimeepotter/Gc_GENRE_2022): Oxidative Phosphorylation
Organism: an organism or community that the file does not name
3 reactions and 25 genes.
The model file names no subsystems; reactions are grouped by the subsystem or pathway that their identifiers have in BiGG, VMH, KEGG or MetaCyc, so a group may be only a fragment of its pathway.

1. ATP synthase (four protons for one ATP) (periplasm) (ATPS4rpp), EC 3.6.3.14
   ADP [cytosol] + 4 H [periplasm] + Phosphate [cytosol] => ATP [cytosol] + H2O [cytosol] + 3 H [cytosol]
   Genes: (NGO2146 and NGO2145 and NGO2144 and NGO2151 and NGO2150 and NGO2149 and NGO2148 and NGO2147) or (NGO2146 and NGO2145 and NGO2144 and NGO2151 and NGO2150 and NGO2149 and NGO2148 and NGO2147 and NGO2143)
   MetaNetX MNXR96136

2. NADH dehydrogenase (ubiquinone-8 & 3 protons) (periplasm) (NADH16pp), EC 1.6.5.3
   3 H [cytosol] + Nicotinamide-adenine-dinucleotide--reduced [cytosol] + Ubiquinone-8 [cytosol] => 2 H [periplasm] + Nicotinamide-adenine-dinucleotide [cytosol] + Ubiquinol-8 [cytosol]
   Genes: NGO1751 and NGO1750 and NGO1749 and NGO1748 and NGO1747 and NGO1746 and NGO1745 and NGO1744 and NGO1743 and NGO1742 and NGO1741 and NGO1740 and NGO1738 and NGO1737
   MetaNetX MNXR101864

3. NAD transhydrogenase (NADTRHD), EC 1.6.1.1, 1.6.1.2, 1.6.1.3
   Nicotinamide-adenine-dinucleotide + Nicotinamide-adenine-dinucleotide-phosphate--reduced => Nicotinamide-adenine-dinucleotide--reduced + Nicotinamide-adenine-dinucleotide-phosphate  (cytosol)
   Genes: NGO1472 and NGO1470
   Rhea 11692, 11693; KEGG R00112; MetaNetX MNXR101898